One subsystem of KBase model GCF_000007385.1, a genome-scale metabolic model of Xanthomonas oryzae pv. oryzae KACC 10331: 6 reactions and 6 genes.
The model file names no subsystems; reactions are grouped by the subsystem or pathway that their identifiers have in BiGG, VMH, KEGG or MetaCyc, so a group may be only a fragment of its pathway.

1. dTTP:alpha-D-glucose-1-phosphate thymidylyltransferase, EC 2.7.7.24
   Glucose-1-phosphate + TTP ⇌ PPi + dTDPglucose  (cytosol)
   Genes: XOO_RS03845
   KEGG R02328

2. dTDPglucose 4,6-hydro-lyase, EC 4.2.1.46
   dTDPglucose → H2O + dTDP-4-oxo-6-deoxy-D-glucose  (cytosol)
   Genes: XOO_RS03840
   KEGG R06513

3. dTDP-4-dehydro-6-deoxy-D-glucose 3,5-epimerase, EC 5.1.3.13
   dTDP-4-oxo-6-deoxy-D-glucose ⇌ dTDP-4-oxo-L-rhamnose  (cytosol)
   Genes: XOO_RS03850
   KEGG R06514

4. dTDP-6-deoxy-L-mannose:NADP+ 4-oxidoreductase, EC 1.1.1.133
   NADP + dTDP-rhamnose ⇌ NADPH + H+ + dTDP-4-oxo-L-rhamnose  (cytosol)
   Genes: XOO_RS03855
   KEGG R02777

5. 1D-myo-Inositol 3-phosphate phosphohydrolase, EC 3.1.3.25
   H2O + Inositol 3-phosphate → Phosphate + L-Inositol  (cytosol)
   Genes: XOO_RS13340
   KEGG R01187

6. ATP:D-glucose 6-phosphotransferase, EC 2.7.1.1, 2.7.1.2
   ATP + D-Glucose ⇌ ADP + H+ + D-glucose-6-phosphate  (cytosol)
   Genes: XOO_RS11395
   KEGG R00299

Subsystem: Streptomycin biosynthesis